Reactions with no subsystem in an organism or community that the file does not name
Subsystem of SRR9220374.asm1 (Gibbons-Lab/2021_microbiome_course_data), a genome-scale metabolic model of an organism or community that the file does not name. It holds 55 reactions and 48 genes.

- NADH + Phenylacetaldehyde ⇌ NAD+ + Phenylethyl alcohol in the cytosol. Aryl alcohol dehydrogenase, encoded by k141_88_9.
- Decanoyl-CoA (n-C10:0CoA) + NAD+ → Trans-Dec-2-enoyl-CoA + H+ + NADH in the cytosol. Acyl-CoA dehydrogenase (decanoyl-CoA) (EC 1.3.99.3), encoded by k141_80_284.
- Dodecanoyl-CoA (n-C12:0CoA) + NAD+ → Trans-Dodec-2-enoyl-CoA + H+ + NADH in the cytosol. Acyl-CoA dehydrogenase (dodecanoyl-CoA), encoded by k141_80_284.
- Citrate ⇌ Cis-Aconitate + H2O in the cytosol. Aconitase I, encoded by k141_84_154.
- Cis-Aconitate + H2O ⇌ Isocitrate in the cytosol. Aconitase II, encoded by k141_84_154.
- 3'-Phosphoadenylylselenate + Reduced thioredoxin → 2 H+ + Adenosine 3',5'-bisphosphate + Selenite + Oxidized thioredoxin in the cytosol. Phosphoadenylyl selenate reductase  thioredoxin, encoded by k141_54_189 or k141_79_15 or k141_80_8.
- 5-amino-1-(5-phospho-D-ribosyl)imidazole + ATP + CO2 + H2O → 5-Carboxyamino-1-(5-phospho-D-ribosyl)imidazole + ADP + 2 H+ + Phosphate in the cytosol. Phosphoribosylaminoimidazole carboxylase, encoded by k141_22_20.
- 5-Carboxyamino-1-(5-phospho-D-ribosyl)imidazole → 5-amino-1-(5-phospho-D-ribosyl)imidazole-4-carboxylate in the cytosol. Phosphoribosylaminoimidazole carboxymutase, encoded by k141_22_21.
- Chorismate + Ammonia → Anthranilate + H2O + Pyruvate in the cytosol. Anthranilate synthase (NH3), encoded by k141_17_161 and k141_70_308.
- 2 H+ + Pyruvate + Thiamine diphosphate → 2-(alpha-Hydroxyethyl)thiamine diphosphate + CO2 in the cytosol. Pyruvate acetaldehydetransferase (decarboxylating), encoded by k141_54_10 and k141_84_113 and k141_84_114.
- 2-(alpha-Hydroxyethyl)thiamine diphosphate + 2-Oxobutanoate → (S)-2-Aceto-2-hydroxybutanoate + H+ + Thiamine diphosphate in the cytosol. 2-aceto-2-hydroxybutanoate synthase, encoded by k141_54_10 and k141_84_113 and k141_84_114.
- 0.000223 10-Formyltetrahydrofolate + 0.513689 L-Alanine + 0.000223 S-Adenosyl-L-methionine + 0.295792 L-Arginine + 0.241055 L-Asparagine + 0.241055 L-Aspartate + 54.1248 ATP + 0.005205 Calcium + 0.005205 Chloride + 0.000576 CoA + 0.0001 Co2+ + 0.133508 CTP + 0.000709 Copper + 0.09158 L-Cysteine + 0.026166 DATP + 0.027017 DCTP + 0.027017 DGTP + 0.026166 DTTP + 0.000223 FAD + 0.006715 Fe2+ + 0.007808 Iron (Fe3+) + 0.26316 L-Glutamine + 0.26316 L-Glutamate + 0.612638 Glycine + 0.215096 GTP + 48.6015 H2O + 0.094738 L-Histidine + 0.290529 L-Isoleucine + 0.195193 Potassium + 0.450531 L-Leucine + 0.343161 L-Lysine + 0.153686 L-Methionine + 0.008675 Magnesium + 0.000223 5,10-Methylenetetrahydrofolate + 0.000691 Manganese + 0.0001 Menaquinol 8 + 0.001831 NAD+ + 0.000447 NADP+ + 0.185265 L-Phenylalanine + 0.221055 L-Proline + 0.000223 Pyridoxal 5'-phosphate + 0.000223 Riboflavin C17H20N4O6 + 0.215792 L-Serine + 0.004338 Sulfate + 0.000223 5,6,7,8-Tetrahydrofolate + 0.000223 Thiamine diphosphate + 0.253687 L-Threonine + 0.056843 L-Tryptophan + 0.137896 L-Tyrosine + 0.1 Undecaprenyl-diphospho-N-acetylmuramoyl-(N-acetylglucosamine)-L-ala-D-glu-meso-2,6-diaminopimeloyl-D-ala-D-ala + 0.144104 UTP + 0.423162 L-Valine + 0.000341 Zinc → 53.95 ADP + 53.95 H+ + 53.9457 Phosphate + 0.773903 Diphosphate in the cytosol. Biomass reaction, no gene assigned.
- 2-(alpha-Hydroxyethyl)thiamine diphosphate + Pyruvate → (S)-2-Acetolactate + H+ + Thiamine diphosphate in the cytosol. Acetolactate synthase, encoded by k141_54_10 and k141_84_113 and k141_84_114.
- 2 H+ + NADH + Ammonia + Pyruvate → L-Alanine + H2O + NAD+ in the cytosol. L-alanine dehydrogenase, encoded by k141_70_64.
- L-Asparagine + H2O → L-Aspartate + H+ + Ammonia in the cytosol. L-asparaginase, encoded by k141_40_115.
- L-Aspartate + H2O + O2 → Hydrogen peroxide + H+ + Ammonia + Oxaloacetate in the cytosol. L-aspartate oxidase (deaminating; oxaloacetate), encoded by k141_54_181.
- 2 Hydrogen peroxide → 2 H2O + O2 in the periplasm. Catalase  periplasm, encoded by k141_70_234.
- ATP + CO2 + Ammonia → ADP + Carbamoyl phosphate + H+ in the cytosol. Carbamate kinase, encoded by k141_22_19.
- ATP + Ammonia + UTP → ADP + CTP + H+ + Phosphate in the cytosol. CTP synthase (NH3), encoded by k141_16_147.
- Dihydromonapterin + H+ + NADH → NAD+ + Tetrahydromonapterin in the cytosol. Dihydromonapterin reductase, encoded by k141_22_43.
- 2 5 Diamino 6 hydroxy 4 5 phosphoribosylamino pyrimidine + H2O → 5-Amino-6-(5'-phosphoribosylamino)uracil + Ammonia in the cytosol. Diaminohydroxyphosphoribosylaminopyrimidine deaminase, encoded by k141_80_89.
- N2-Formyl-N1-(5-phospho-D-ribosyl)glycinamide + 2 H+ + 5,6,7,8-Tetrahydrofolate → N1-(5-Phospho-D-ribosyl)glycinamide + H2O + 5,10-Methenyltetrahydrofolate in the cytosol. FGFT, encoded by k141_54_109 or k141_70_345.
- Flavodoxin (oxidized) - obsolete + H+ + NADPH → Flavodoxin (reduced) - obsolete + NADP+ in the cytosol. Flavodoxin reductase (NADPH) (EC 1.19.1.1), encoded by (k141_12_47 and k141_78_79) or (k141_12_47 and k141_91_56).
- H+ + Bicarbonate ⇌ Carbonic acid in the cytosol. Carboxylic acid dissociation, spontaneous (no gene).
- L-Histidinol + NAD+ → 2 H+ + L-Histidinal + NADH in the cytosol. Histidinol dehydrogenase, encoded by k141_42_205.
- H2O + L-Histidinal + NAD+ → H+ + L-Histidine + NADH in the cytosol. Histidinal dehydrogenase, encoded by k141_42_205.
- H2O + 4 Porphobilinogen → 4 H+ + Hydroxymethylbilane + 4 Ammonia in the cytosol. Hydroxymethylbilane synthase, encoded by k141_79_36.
- 2-Hydroxyphenylacetate + H+ + NADH + O2 → H2O + Homogentisate + NAD+ in the cytosol. 2--hydroxyphenylacetate hydroxylase, no gene assigned.
- H+ + L-Malate → CO2 + L-Lactate in the cytosol. Malolactic enzyme, encoded by k141_88_8.
- 2-C-methyl-D-erythritol 2,4-cyclodiphosphate + 2 Reduced ferredoxin + H+ → 2 Oxidized ferredoxin + 1-hydroxy-2-methyl-2-(E)-butenyl 4-diphosphate + H2O in the cytosol. 2C-methyl-D-erythritol 2,4 cyclodiphosphate dehydratase (FRDX), encoded by k141_54_128.
- Hydrogen peroxide + H+ + NADH → 2 H2O + NAD+ in the cytosol. NADH peroxidase (EC 1.11.1.1), encoded by k141_16_76 or (k141_91_129 and k141_91_130).
- H+ + NADH + O2 → Hydrogen peroxide + NAD+ in the cytosol. NADH oxidase (EC 1.6.3.1, 1.6.3.3), encoded by k141_16_76 or k141_91_129.
- H2O + Phosphonate → Hydrogen + Phosphate in the periplasm. Phosphonate hydrogenase (periplasm), encoded by k141_80_119.
- Farnesyl diphosphate + 4 Isopentenyl diphosphate → All-trans-Heptaprenyl diphosphate + 4 Diphosphate in the cytosol. Prenyl transferase, encoded by k141_47_185.
- L-Threonine → 2-Oxobutanoate + H+ + Ammonia in the cytosol. L-threonine deaminase, encoded by k141_79_8.
- GTP + Thymidine → DTMP + GDP + H+ in the cytosol. Thymidine kinase GTPThymidine, encoded by k141_51_410.
- C'-(3-Indolyl)-glycerol 3-phosphate → Glyceraldehyde 3-phosphate + Indole in the cytosol. Tryptophan synthase, encoded by k141_51_504 and k141_51_505.
- Indole + L-Serine ⇌ H2O + L-Tryptophan in the cytosol. Tryptophan synthase, encoded by k141_51_504 and k141_51_505.
- Indolepyruvate + L-Phenylalanine ⇌ Phenylpyruvate + L-Tryptophan in the cytosol. Aromatic amino acid aminotransferase phenylalanine, encoded by k141_91_135.
- 4-Methyl-2-oxopentanoate + L-Phenylalanine ⇌ L-Leucine + Phenylpyruvate in the cytosol. Aromatic amino acid aminotransferase phenylalanine, encoded by k141_91_135.
- 4-Methyl-2-oxopentanoate + L-Tryptophan ⇌ Indolepyruvate + L-Leucine in the cytosol. Aromatic amino acid aminotransferase tryptophan, encoded by k141_91_135.
- (S)-3-Methyl-2-oxopentanoate + L-Tryptophan ⇌ L-Isoleucine + Indolepyruvate in the cytosol. Aromatic amino acid aminotransferase tryptophan, encoded by k141_91_135.
- (S)-3-Methyl-2-oxopentanoate + L-Phenylalanine ⇌ L-Isoleucine + Phenylpyruvate in the cytosol. Aromatic amino acid aminotransferase phenylalanine, encoded by k141_91_135.
- (S)-3-Methyl-2-oxopentanoate + L-Tyrosine ⇌ 3-(4-Hydroxyphenyl)pyruvate + L-Isoleucine in the cytosol. Aromatic amino acid aminotransferase tyrosine, encoded by k141_91_135.
- 4-Methyl-2-oxopentanoate + L-Tyrosine ⇌ 3-(4-Hydroxyphenyl)pyruvate + L-Leucine in the cytosol. Aromatic amino acid aminotransferase tyrosine, encoded by k141_91_135.
- Phenylpyruvate + L-Tyrosine ⇌ 3-(4-Hydroxyphenyl)pyruvate + L-Phenylalanine in the cytosol. Aromatic amino acid aminotransferase tyrosine, encoded by k141_91_135.
- Indolepyruvate + L-Tyrosine ⇌ 3-(4-Hydroxyphenyl)pyruvate + L-Tryptophan in the cytosol. Aromatic amino acid aminotransferase tyrosine, encoded by k141_91_135.
- O2 + L-Phenylalanine → CO2 + H2O + 2 Phenylacetamide in the cytosol. L-phenylalanine oxidoreductase (decarboxylating), no gene assigned.
- 3'-Phosphoadenylylselenate + Glutaredoxin (reduced) → Glutaredoxin (oxidized) + 2 H+ + Adenosine 3',5'-bisphosphate + Selenite in the cytosol. Phosphoadenylyl selenate reductase  glutaredoxin, encoded by k141_36_72.
- Glutaredoxin (oxidized) + 2 Reduced glutathione → Glutaredoxin (reduced) + Oxidized glutathione in the cytosol. Glutaredoxin reductase (EC 1.8.4.2), encoded by k141_36_72 or k141_40_94 or k141_51_160 or k141_70_115.
- ATP + L-Glutamate + Ammonia → ADP + L-Glutamine + Phosphate in the cytosol. Glutamine synthetase, encoded by k141_12_100.
- L-Glutamine + H2O → L-Glutamate + H+ + Ammonia in the cytosol. Glutaminase, encoded by k141_70_22.
- ATP + L-Glutamate + TRNA (Glu) → AMP + L-Glutamyl-tRNA(Glu) + Diphosphate in the cytosol. Glutamyl tRNA synthetase, encoded by k141_54_34.
- Glyoxylate + 2 H+ + NADH + Ammonia → Glycine + H2O + NAD+ in the cytosol. Glycine oxidoreductase (NADH), encoded by k141_70_64.
- Glycine + H2O + O2 → Glyoxylate + Hydrogen peroxide + H+ + Ammonia in the cytosol. Glycine oxidase, encoded by k141_72_11.

Genes: k141_88_9, k141_54_10, k141_84_113, k141_84_114, k141_80_284, k141_84_154, k141_54_189, k141_79_15, k141_80_8, k141_36_72, k141_22_20, k141_22_21, k141_70_64, k141_17_161, k141_70_308, k141_40_115, k141_54_181, k141_70_234, k141_22_19, k141_16_147, k141_22_43, k141_80_89, k141_54_109, k141_70_345, k141_12_47, k141_78_79, k141_91_56, k141_12_100, k141_70_22, k141_54_34, k141_72_11, k141_40_94, k141_51_160, k141_70_115, k141_42_205, k141_79_36, k141_88_8, k141_54_128, k141_16_76, k141_91_129, k141_91_130, k141_80_119, k141_47_185, k141_79_8, k141_51_410, k141_51_504, k141_51_505, k141_91_135